# Cardiolipin Biosynthesis CL(8:0/12:0/12:0/25:0) (SMP0227000)

Organism: Homo sapiens
Category: Metabolite Pathway / Metabolic

## Reactions among these elements
1. Dihydroxyacetone phosphate + NADH => Glycerol 3-phosphate + NAD; enzyme: Glycerol-3-phosphate dehydrogenase [NAD(+)], cytoplasmic (GPD1)
2. Octanoyl-CoA + Glycerol 3-phosphate => Coenzyme A + LysoPA(8:0/0:0); enzyme: Glycerol-3-phosphate acyltransferase (GPAM)
3. LysoPA(8:0/0:0) + Lauroyl-CoA => Coenzyme A + PA(8:0/12:0); enzyme: 1-Acyl-sn-glycerol-3-phosphate acyltransferase epsilon

## Proteins
Glycerol-3-phosphate dehydrogenase [NAD(+)], cytoplasmic (GPD1, P21695); 1-Acyl-sn-glycerol-3-phosphate acyltransferase epsilon (AGPAT5, Q9NUQ2); Phosphatidate cytidylyltransferase 2 (CDS2, O95674); CDP-diacylglycerol--glycerol-3-phosphate 3-phosphatidyltransferase, mitochondrial (PGS1, Q32NB8); Phosphatidylglycerophosphatase and protein-tyrosine phosphatase 1 (PTPMT1, Q8WUK0); Cardiolipin synthase (CRLS1, Q9UJA2); Glycerol-3-phosphate acyltransferase

## Genes in the diagram
GPAM

## Metabolites
Coenzyme A; Cytidine monophosphate; Cytidine triphosphate; Dihydroxyacetone phosphate; Glycerol 3-phosphate; Hydrogen Ion; Lauroyl-CoA; LysoPA(8:0/0:0); NAD; NADH; Octanoyl-CoA; PA(8:0/12:0); PG(16:0/16:0); Phosphate; Pyrophosphate; Water

## Description
Cardiolipin (CL) is an important component of the inner mitochondrial membrane where it constitutes about 20% of the total lipid composition. It is essential for the optimal function of numerous enzymes that are involved in mitochondrial energy metabolism (Wikipedia). Cardiolipin biosynthesis occurs mainly in the mitochondria, but there also exists an alternative synthesis route for CDP-diacylglycerol that takes place in the endoplasmic reticulum. This second route may supplement this pathway. All membrane-localized enzymes are coloured dark green in the image. First, dihydroxyacetone phosphate (or glycerone phosphate) from glycolysis is used by the cytosolic enzyme glycerol-3-phosphate dehydrogenase [NAD(+)] to synthesize sn-glycerol 3-phosphate. Second, the mitochondrial outer membrane enzyme glycerol-3-phosphate acyltransferase esterifies an acyl-group to the sn-1 position of sn-glycerol 3-phosphate to form 1-acyl-sn-glycerol 3-phosphate (lysophosphatidic acid or LPA). Third, the enzyme 1-acyl-sn-glycerol-3-phosphate acyltransferase converts LPA into phosphatidic acid (PA or 1,2-diacyl-sn-glycerol 3-phosphate) by esterifying an acyl-group to the sn-2 position of the glycerol backbone. PA is then transferred to the inner mitochondrial membrane to continue cardiolipin synthesis. Fourth, magnesium-dependent phosphatidate cytidylyltransferase catalyzes the conversion of PA into CDP-diacylglycerol. Fifth, CDP-diacylglycerol--glycerol-3-phosphate 3-phosphatidyltransferase synthesizes phosphatidylglycerophosphate (PGP). Sixth, phosphatidylglycerophosphatase and protein-tyrosine phosphatase dephosphorylates PGP to form phosphatidylglycerol (PG). Last, cardiolipin synthase catalyzes the synthesis of cardiolipin by transferring a phosphatidyl group from a second CDP-diacylglycerol to PG. It requires a divalent metal cation cofactor.

## References
PMID 16678169, PMID 21173190, PMID 22409430, PMID 18238778, PMID 16460752, PMID 24549054, PMID 7772607, PMID 14702039, PMID 17974005